Aminobenzoate degradation - Aurantimicrobium sp. INA4
KEGG pathway aut00627
Organism: Aurantimicrobium sp. INA4 (Prokaryotes > Bacteria > Actinomycetota > Aurantimicrobium)
The steps and any description are KEGG's general ones. This genome's genes are matched to them by orthology.
Only part of this genome's gene assignments is listed here.
Class: Metabolism > Xenobiotics biodegradation and metabolism

Reactions
3,4-Dihydroxybenzoate => 4-Carboxy-2-hydroxymuconate semialdehyde. 3,4-Dihydroxybenzoate + Oxygen <=> 4-Carboxy-2-hydroxymuconate semialdehyde (R01632, EC 1.13.11.8). Catalysed by protocatechuate 4,5-dioxygenase, alpha chain: AINA4_04040; protocatechuate 4,5-dioxygenase, beta chain: pcaH (AINA4_04050).
3-O-Methylgallate => 2-Pyrone-4,6-dicarboxylate. 3-O-Methylgallate + Oxygen <=> 2-Pyrone-4,6-dicarboxylate + Methanol (R04280, EC 1.13.11.8). Catalysed by protocatechuate 4,5-dioxygenase, alpha chain: AINA4_04040; protocatechuate 4,5-dioxygenase, beta chain: pcaH.
Gallate => (1E)-4-Oxobut-1-ene-1,2,4-tricarboxylate. Gallate + Oxygen <=> (1E)-4-Oxobut-1-ene-1,2,4-tricarboxylate (R09565, EC 1.13.11.8). Catalysed by protocatechuate 4,5-dioxygenase, alpha chain: AINA4_04040; protocatechuate 4,5-dioxygenase, beta chain: pcaH.
3-O-Methylgallate => 4-Carboxy-2-hydroxy-6-methoxy-6-oxohexa-2,4-dienoate. 3-O-Methylgallate + Oxygen <=> 4-Carboxy-2-hydroxy-6-methoxy-6-oxohexa-2,4-dienoate (R09272, EC 1.13.11.8). Catalysed by protocatechuate 4,5-dioxygenase, alpha chain: AINA4_04040; protocatechuate 4,5-dioxygenase, beta chain: pcaH.
2-Hydroxy-2-hydropyrone-4,6-dicarboxylate + NAD+ <=> 2-Pyrone-4,6-dicarboxylate + NADH + H+ (R04278, EC 1.1.1.312). Catalysed by 2-hydroxy-4-carboxymuconate semialdehyde hemiacetal dehydrogenase: AINA4_04060.
2-Hydroxy-2-hydropyrone-4,6-dicarboxylate + NADP+ <=> 2-Pyrone-4,6-dicarboxylate + NADPH + H+ (R04279, EC 1.1.1.312). Catalysed by 2-hydroxy-4-carboxymuconate semialdehyde hemiacetal dehydrogenase: AINA4_04060.
